Hyphomicrobium-nitrativorans (paromita98/RECONSTRUCTION-OF-GENOME-SCALE-METABOLIC-MODEL): pyruvate fermentation to isobutanol (engineered)
Organism: Hyphomicrobium nitrativorans
36 reactions and 6 genes.

1. Ethanol:NAD+ oxidoreductase, EC 1.1.1.1
   NAD + Ethanol <=> H+ + NADH + Acetaldehyde  (cytosol)

2. Glycerol:NAD+ oxidoreductase, EC 1.1.1.1
   NAD + Glycerol <=> H+ + NADH + D-Glyceraldehyde  (cytosol)

3. Retinol:NAD+ oxidoreductase, EC 1.1.1.105
   NAD + Retinol <=> H+ + NADH + Retinal  (cytosol)
   Genes: NC_022997_1_3631641_3630841

4. Propane-1,3-diol:NAD+ 1-oxidoreductase, EC 1.1.1.1
   H+ + NADH + Propanal <=> NAD + Optal  (cytosol)

5. Phenylethylalcohol:NAD+ oxidoreductase, EC 1.1.1.1
   NAD + 2-phenylethanol <=> H+ + NADH + alpha-Tolualdehyde  (cytosol)

6. 4-Hydroxyphenylethanol:NAD+ oxidoreductase, EC 1.1.1.1
   NAD + Tyrosol <=> H+ + NADH + 4-Hydroxyphenylacetaldehyde  (cytosol)

7. rxn03282, EC 1.1.1.1
   NAD + 5beta-Cholestane-3alpha,7alpha,26-triol <=> H+ + NADH + 3alpha,7alpha-Dihydroxy-5beta-cholestan-26-al  (cytosol)

8. 3,4-Dihydroxyphenylethyleneglycol:NAD+ oxidoreductase, EC 1.1.1.1
   NAD + 3,4-Dihydroxyphenylethyleneglycol <=> H+ + NADH + 3,4-Dihydroxymandelaldehyde  (cytosol)

9. 3-Methylbutanol:NAD(P) oxidoreductase, EC 1.1.1.1
   NAD + Isoamyl alcohol <=> H+ + NADH + 3-Methylbutanal  (cytosol)

10. 1-hydroxymethylnaphthalene:NAD+ oxidoreductase, EC 1.1.1.1
   NAD + 1-Naphthalenemethanol <=> H+ + NADH + 1-Naphthaldehyde  (cytosol)

11. (2-naphthyl)methanol:NAD+ oxidoreductase, EC 1.1.1.1
   NAD + (2-Naphthyl)methanol <=> H+ + NADH + 2-Naphthaldehyde  (cytosol)

12. Trichloroethanol:NAD+ oxidoreductase, EC 1.1.1.1
   H+ + NADH + Chloral hydrate => H2O + NAD + Trichloroethanol  (cytosol)

13. alcophosphamide:NAD+ oxidoreductase, EC 1.1.1.1
   H+ + NADH + Aldophosphamide <=> NAD + Alcophosphamide  (cytosol)

14. 2-phenyl-1,3-propanediol monocarbamate:NAD+ oxidoreductase, EC 1.1.1.1
   NAD + 2-Phenyl-1,3-propanediol monocarbamate <=> H+ + NADH + 3-Carbamoyl-2-phenylpropionaldehyde  (cytosol)

15. 4-hydroxy-5-phenyltetrahydro-1,3-oxazin-2-one:NAD+ oxidoreductase, EC 1.1.1.1
   NAD + 4-Hydroxy-5-phenyltetrahydro-1,3-oxazin-2-one <=> H+ + NADH + 5-Phenyl-1,3-oxazinane-2,4-dione  (cytosol)

16. trans-3-Chloro-2-propene-1-ol:NAD+ oxidoreductase, EC 1.1.1.1
   NAD + trans-3-Chloro-2-propene-1-ol <=> H+ + NADH + 3-Chloroallyl aldehyde  (cytosol)

17. cis-3-Chloro-2-propene-1-ol:NAD+ oxidoreductase, EC 1.1.1.1
   NAD + cis-3-Chloro-2-propene-1-ol <=> H+ + NADH + cis-3-Chloroallyl aldehyde  (cytosol)

18. (R)-2,3-Dihydroxy-3-methylbutanoate:NADP+ oxidoreductase (isomerizing), EC 1.1.1.86, 1.1.1.89
   NADP + (2R)-2,3-dihydroxy-3-methylbutanoate <=> H+ + NADPH + (2S)-2-hydroxy-2-methyl-3-oxobutanoate  (cytosol)
   Genes: NC_022997_1_2802045_2801029

19. (S)-2-Acetolactate pyruvate-lyase (carboxylating), EC 2.2.1.6, 4.1.3.18
   TPP + (2S)-2-hydroxy-2-methyl-3-oxobutanoate <=> Pyruvate + 2-Hydroxyethyl-ThPP  (cytosol)
   Genes: NC_022997_1_2805689_2803992

20. pyruvate:pyruvate acetaldehydetransferase (decarboxylating), EC 2.2.1.6, 4.1.3.18
   2 Pyruvate + H+ => CO2 + ALCTT  (cytosol)
   Genes: NC_022997_1_2805689_2803992

21. 2-Acetolactate pyruvate-lyase (carboxylating), EC 2.2.1.6, 4.1.3.18
   ALCTT + TPP <=> Pyruvate + 2-Hydroxyethyl-ThPP  (cytosol)
   Genes: NC_022997_1_2805689_2803992

22. pyruvate:thiamin diphosphate acetaldehydetransferase (decarboxylating), EC 1.2.4.1
   Pyruvate + H+ + TPP => CO2 + 2-Hydroxyethyl-ThPP  (cytosol)
   Genes: (NC_022997_1_2274862_2275782 or NC_022997_1_304449_306038) and NC_022997_1_2805689_2803992

23. (S)-2-Aceto-2-hydroxybutanoate pyruvate-lyase (carboxylating), EC 2.2.1.6, 4.1.3.18
   2-Hydroxyethyl-ThPP + 2-Oxobutyrate <=> TPP + 2-Aceto-2-hydroxybutanoate  (cytosol)
   Genes: NC_022997_1_2805689_2803992

24. (S)-2-Aceto-2-hydroxybutanoate:NADP+ oxidoreductase (isomerizing), EC 1.1.1.86, 1.1.1.89
   2-Aceto-2-hydroxybutanoate <=> (R)-3-Hydroxy-3-methyl-2-oxopentanoate  (cytosol)
   Genes: NC_022997_1_2802045_2801029

25. (R)-2,3-Dihydroxy-3-methylpentanoate:NADP+ oxidoreductase (isomerizing), EC 1.1.1.86, 1.1.1.89
   NADP + 2,3-Dihydroxy-3-methylvalerate <=> H+ + NADPH + (R)-3-Hydroxy-3-methyl-2-oxopentanoate  (cytosol)
   Genes: NC_022997_1_2802045_2801029

26. ketol-acid reductoisomerase (2-Acetolactate), EC 1.1.1.86, 1.1.1.89
   H+ + NADPH + 2-Aceto-2-hydroxybutanoate <=> NADP + 2,3-Dihydroxy-3-methylvalerate  (cytosol)
   Genes: NC_022997_1_2802045_2801029

27. (R)-2,3-Dihydroxy-3-methylpentanoate hydro-lyase, EC 4.2.1.9
   2,3-Dihydroxy-3-methylvalerate => H2O + 3MOP  (cytosol)
   Genes: NC_022997_1_1976921_1978561

28. (3S)-3-Methyl-2-oxopentanoate carboxy-lyase, EC 4.1.1.72
   H+ + 3MOP => CO2 + 2-Methylbutanal  (cytosol)

29. dihydroxy-acid dehydratase (2,3-dihydroxy-3-methylpentanoate), EC 4.2.1.9
   2,3-Dihydroxy-3-methylvalerate => H2O + (R)-2-Oxo-3-methylpentanoate  (cytosol)
   Genes: NC_022997_1_1976921_1978561

30. pyruvate:2-oxobutanoate acetaldehydetransferase (decarboxylating), EC 2.2.1.6, 4.1.3.18
   Pyruvate + H+ + 2-Oxobutyrate => CO2 + 2-Aceto-2-hydroxybutanoate  (cytosol)
   Genes: NC_022997_1_2805689_2803992

31. pyruvate:pyruvate acetaldehydetransferase (decarboxylating), EC 2.2.1.6, 4.1.3.18
   2 Pyruvate + H+ => CO2 + (2S)-2-hydroxy-2-methyl-3-oxobutanoate  (cytosol)
   Genes: NC_022997_1_2805689_2803992

32. (S)-2-Acetolactate methylmutase, EC 1.1.1.86, 1.1.1.89
   (2S)-2-hydroxy-2-methyl-3-oxobutanoate <=> 2-Oxo-3-hydroxyisovalerate  (cytosol)
   Genes: NC_022997_1_2802045_2801029

33. (R)-2,3-Dihydroxy-3-methylbutanoate:NADP+ oxidoreductase (isomerizing), EC 1.1.1.86, 1.1.1.89
   NADP + 2,3-Dihydroxy-isovalerate <=> H+ + NADPH + 2-Oxo-3-hydroxyisovalerate  (cytosol)
   Genes: NC_022997_1_2802045_2801029

34. 2,3-Dihydroxy-3-methylbutanoate:NADP+ oxidoreductase (isomerizing), EC 1.1.1.86, 1.1.1.89
   ALCTT + H+ + NADPH => NADP + 2,3-Dihydroxy-isovalerate  (cytosol)
   Genes: NC_022997_1_2802045_2801029

35. 2,3-Dihydroxy-3-methylbutanoate hydro-lyase, EC 4.2.1.9
   2,3-Dihydroxy-isovalerate => H2O + 3-Methyl-2-oxobutanoate  (cytosol)
   Genes: NC_022997_1_1976921_1978561

36. (R)-2,3-Dihydroxy-3-methylbutanoate hydro-lyase, EC 4.2.1.9
   (2R)-2,3-dihydroxy-3-methylbutanoate => H2O + 3-Methyl-2-oxobutanoate  (cytosol)
   Genes: NC_022997_1_1976921_1978561

Genes: NC_022997_1_2805689_2803992, NC_022997_1_2274862_2275782, NC_022997_1_304449_306038, NC_022997_1_1976921_1978561, NC_022997_1_3631641_3630841, NC_022997_1_2802045_2801029